Oxidative Phosphorylation in Clostridium aceticum DSM 1496
Subsystem of EMBL GEMs Clostridium aceticum DSM 1496, a genome-scale metabolic model of Clostridium aceticum DSM 1496. It holds 5 reactions and 3 genes.
The model file names no subsystems; reactions are grouped by the subsystem or pathway that their identifiers have in BiGG, VMH, KEGG or MetaCyc, so a group may be only a fragment of its pathway.

reaction | equation | compartment | EC | gene rule | PMID
Calcium transport via ABC system | ATP [cytosol] + H2O [cytosol] + Calcium [extracellular space] -> ADP [cytosol] + Calcium [cytosol] + H+ [cytosol] + Phosphate [cytosol] | several | 3.6.3.8 | WP_052661434.1 | -
NADH dehydrogenase (menaquinone-8 & 0 protons) | H+ + Menaquinone 8 + NADH -> Menaquinol 8 + NAD+ | cytosol | - | WP_044824979.1 | -
NADPH Quinone Reductase (Menaquinone-8) | H+ + Menaquinone 8 + NADPH -> Menaquinol 8 + NADP+ | cytosol | - | WP_044824979.1 | -
Thioredoxin reductase (NADPH) | H+ + NADPH + Oxidized thioredoxin -> NADP+ + Reduced thioredoxin | cytosol | 1.8.1.9 | WP_044825374.1 | -
Thiosulfate Dehydrogenase Demethylmenaquinol 8  periplasm | 2-Demethylmenaquinol 8 [cytosol] + 2 H+ [periplasm] + Thiosulfate [periplasm] -> 2-Demethylmenaquinone 8 [cytosol] + 2 H+ [cytosol] + Hydrogen sulfide [periplasm] + Sulfite [periplasm] | several | - | - | -